Cardiolipin Biosynthesis CL(i-13:0/14:0/19:0/i-19:0) (PW316194)

Organism: Mus musculus
Category: Metabolic
Propagated by homology from PW233142

Reactions among these elements:
1. Dihydroxyacetone phosphate + NADH => Glycerol 3-phosphate + NAD; enzyme: Glycerol-3-phosphate dehydrogenase [NAD(+)], cytoplasmic (Gpd1)
2. Isotridecanoyl-CoA + Glycerol 3-phosphate => Coenzyme A + LysoPA(i-13:0/0:0); enzyme: Glycerol-3-phosphate acyltransferase

Proteins:
Glycerol-3-phosphate dehydrogenase [NAD(+)], cytoplasmic (Gpd1, P13707); Glycerol-3-phosphate dehydrogenase [NAD(+)], cytoplasmic (Gpd1, Q5DTS5); 1-Acyl-sn-glycerol-3-phosphate acyltransferase epsilon (Agpat5, Q9D1E8); 1-acyl-sn-glycerol-3-phosphate acyltransferase epsilon (Agpat5, Q8CGN6); Phosphatidate cytidylyltransferase 2 (Cds2, Q99L43); Phosphatidate cytidylyltransferase 2 (Cds2, Q6NSU1); CDP-diacylglycerol--glycerol-3-phosphate 3-phosphatidyltransferase, mitochondrial (Pgs1, Q8BHF7); CDP-diacylglycerol--glycerol-3-phosphate 3-phosphatidyltransferase, mitochondrial (Pgs1, Q8R4R7); Phosphatidylglycerophosphatase and protein-tyrosine phosphatase 1 (Ptpmt1, Q66GT5); Phosphatidylglycerophosphatase and protein-tyrosine phosphatase 1 (Ptpmt1, Q9D622); Glycerol-3-phosphate acyltransferase; Cardiolipin synthase

Genes in the diagram:
Gpam, Crls1

Metabolites:
Coenzyme A; Cytidine monophosphate; Cytidine triphosphate; Dihydroxyacetone phosphate; Glycerol 3-phosphate; Hydrogen Ion; Isotridecanoyl-CoA; LysoPA(i-13:0/0:0); NAD; NADH; PG(16:0/16:0); Phosphate; Pyrophosphate; Tetradecanoyl-CoA ; Water

Description:
Cardiolipin (CL) is an important component of the inner mitochondrial membrane where it constitutes about 20% of the total lipid composition. It is essential for the optimal function of numerous enzymes that are involved in mitochondrial energy metabolism (Wikipedia). Cardiolipin biosynthesis occurs mainly in the mitochondria, but there also exists an alternative synthesis route for CDP-diacylglycerol that takes place in the endoplasmic reticulum. This second route may supplement this pathway. All membrane-localized enzymes are coloured dark green in the image. First, dihydroxyacetone phosphate (or glycerone phosphate) from glycolysis is used by the cytosolic enzyme glycerol-3-phosphate dehydrogenase [NAD(+)] to synthesize sn-glycerol 3-phosphate. Second, the mitochondrial outer membrane enzyme glycerol-3-phosphate acyltransferase esterifies an acyl-group to the sn-1 position of sn-glycerol 3-phosphate to form 1-acyl-sn-glycerol 3-phosphate (lysophosphatidic acid or LPA). Third, the enzyme 1-acyl-sn-glycerol-3-phosphate acyltransferase converts LPA into phosphatidic acid (PA or 1,2-diacyl-sn-glycerol 3-phosphate) by esterifying an acyl-group to the sn-2 position of the glycerol backbone. PA is then transferred to the inner mitochondrial membrane to continue cardiolipin synthesis. Fourth, magnesium-dependent phosphatidate cytidylyltransferase catalyzes the conversion of PA into CDP-diacylglycerol. Fifth, CDP-diacylglycerol--glycerol-3-phosphate 3-phosphatidyltransferase synthesizes phosphatidylglycerophosphate (PGP). Sixth, phosphatidylglycerophosphatase and protein-tyrosine phosphatase dephosphorylates PGP to form phosphatidylglycerol (PG). Last, cardiolipin synthase catalyzes the synthesis of cardiolipin by transferring a phosphatidyl group from a second CDP-diacylglycerol to PG. It requires a divalent metal cation cofactor.